Streptomycin biosynthesis in an organism or community that the file does not name
Subsystem of gapfilled_cpd00345_c0 (C-CoMP-STC/GEM-mit1002), a genome-scale metabolic model of an organism or community that the file does not name. It holds 6 reactions and 7 genes.
The model file names no subsystems; reactions are grouped by the subsystem or pathway that their identifiers have in BiGG, VMH, KEGG or MetaCyc, so a group may be only a fragment of its pathway.

1. dTTP:alpha-D-glucose-1-phosphate thymidylyltransferase (rxn01675_c0), EC 2.7.7.24
   Glucose-1-phosphate + TTP → PPi + dTDPglucose  (cytosol)
   Genes: 3444

2. dTDPglucose 4,6-hydro-lyase (rxn01997_c0), EC 4.2.1.46
   dTDPglucose → H2O + dTDP-4-oxo-6-deoxy-D-glucose  (cytosol)
   Genes: 2737 or 3441

3. dTDP-4-dehydro-6-deoxy-D-glucose 3,5-epimerase (rxn02000_c0), EC 5.1.3.13
   dTDP-4-oxo-6-deoxy-D-glucose ⇌ dTDP-4-oxo-L-rhamnose  (cytosol)
   Genes: 3443

4. dTDP-6-deoxy-L-mannose:NADP+ 4-oxidoreductase (rxn02003_c0), EC 1.1.1.133
   NADP + dTDP-rhamnose ⇌ NADPH + H+ + dTDP-4-oxo-L-rhamnose  (cytosol)
   Genes: 3442

5. 1D-myo-Inositol 3-phosphate phosphohydrolase (rxn00883_c0), EC 3.1.3.25
   H2O + Inositol 3-phosphate → Phosphate + L-Inositol  (cytosol)
   Genes: 2709

6. ATP:D-glucose 6-phosphotransferase (rxn00216_c0), EC 2.7.1.1, 2.7.1.2
   ATP + D-Glucose → ADP + H+ + D-glucose-6-phosphate  (cytosol)
   Genes: 2321

Genes: 3443, 2737, 3441, 3444, 2709, 2321, 3442